beta-Alanine metabolism in Lactiplantibacillus plantarum
Subsystem of Lactobacillus plantarum strain Nizo1840 (Tjmoutinho/Lactobacillus), a genome-scale metabolic model of Lactiplantibacillus plantarum. It holds 3 reactions and 3 genes.
The model file names no subsystems; reactions are grouped by the subsystem or pathway that their identifiers have in BiGG, VMH, KEGG or MetaCyc, so a group may be only a fragment of its pathway.

1. N-Acetyl-beta-alanine amidohydrolase (rxn00658_c), EC 3.5.1.21
   H2O + N-Acetyl-beta-alanine ⇌ Acetate + beta-Alanine  (cytosol)
   Genes: 1590_._230_._peg_._232

2. beta-alanyl-CoA ammonia-lyase (acryloyl-CoA-forming) (rxn02182_c), EC 4.3.1.6
   beta-Alanyl-CoA ⇌ NH3 + Acrylyl-CoA  (cytosol)
   Genes: 1590_._230_._peg_._1618

3. L-aspartate 1-carboxy-lyase (beta-alanine-forming) (rxn00346_c), EC 4.1.1.11, 4.1.1.15
   L-Aspartate + H+ → CO2 + beta-Alanine  (cytosol)
   Genes: 1590_._230_._peg_._780